Transport, ABC system in an organism or community that the file does not name
Subsystem of SRR9275361.asm1 (Gibbons-Lab/2021_microbiome_course_data), a genome-scale metabolic model of an organism or community that the file does not name. It holds 6 reactions and 9 genes.
The model file names no subsystems; reactions are grouped by the subsystem or pathway that their identifiers have in BiGG, VMH, KEGG or MetaCyc, so a group may be only a fragment of its pathway.

1. GABA transport via ABC system  periplasm (4ABUTabcpp)
   4-Aminobutanoate [periplasm] + ATP [cytosol] + H2O [cytosol] => 4-Aminobutanoate [cytosol] + ADP [cytosol] + H+ [cytosol] + Phosphate [cytosol]
   Genes: k141_59_68

2. L Alaninylglutamate  LalaLglu  transport via ABC system  periplasm (ALAGLUabcpp)
   L-alanine-L-glutamate [periplasm] + ATP [cytosol] + H2O [cytosol] => L-alanine-L-glutamate [cytosol] + ADP [cytosol] + H+ [cytosol] + Phosphate [cytosol]
   Genes: (k141_71_23 and k141_71_64 and k141_80_25) or (k141_71_23 and k141_71_64 and k141_80_21 and k141_80_25)

3. Beta alanyl L alanine transport via ABC system  periplasm (BLAMDabcpp)
   ATP [cytosol] + Beta Alaninamide [periplasm] + H2O [cytosol] => ADP [cytosol] + Beta Alaninamide [cytosol] + H+ [cytosol] + Phosphate [cytosol]
   Genes: (k141_71_23 and k141_71_64 and k141_80_25) or (k141_71_23 and k141_71_64 and k141_80_21 and k141_80_25)

4. Phenylacetaldehyde transport via ABC system  periplasm (PACALtabcpp)
   ATP [cytosol] + H2O [cytosol] + Phenylacetaldehyde [periplasm] => ADP [cytosol] + H+ [cytosol] + Phenylacetaldehyde [cytosol] + Phosphate [cytosol]
   Genes: k141_40_28

5. Phenyl ethylamine transport via ABC system  periplasm (PEAtabcpp)
   ATP [cytosol] + H2O [cytosol] + Phenethylamine [periplasm] => ADP [cytosol] + H+ [cytosol] + Phenethylamine [cytosol] + Phosphate [cytosol]
   Genes: k141_40_28

6. Urea transport via ABC system (periplasm) (UREAabcpp)
   ATP [cytosol] + H2O [cytosol] + Urea [periplasm] => ADP [cytosol] + H+ [cytosol] + Phosphate [cytosol] + Urea [cytosol]
   Genes: k141_81_19 and k141_81_20 and k141_81_22